sucrose degradation I (sucrose phosphotransferase) in an organism or community that the file does not name
Subsystem of Oscillatoria-nigro-viridis (paromita98/RECONSTRUCTION-OF-GENOME-SCALE-METABOLIC-MODEL), a genome-scale metabolic model of an organism or community that the file does not name. It holds 3 reactions.

1. ATP:D-fructose 6-phosphotransferase, EC 2.7.1.4
   ATP + D-Fructose => H+ + ADP + D-fructose-6-phosphate  (cytosol)
   KEGG R00760; MetaNetX MNXR106668

2. ATP:D-fructose 6-phosphotransferase, EC 2.7.1.4
   ATP + D-Fructose => H+ + ADP + 6-O-phosphonato-beta-D-fructofuranose  (cytosol)

3. ATP:D-fructose 6-phosphotransferase, EC 2.7.1.4
   ATP + FRUCTOSE => H+ + ADP + 6-O-phosphonato-beta-D-fructofuranose  (cytosol)